Tetracycline biosynthesis in Staphylococcus aureus (strain USA300 / TCH1516)
Subsystem of Path2Models BMID000000140472, a genome-scale metabolic model of Staphylococcus aureus (strain USA300 / TCH1516). It holds 1 reaction and 6 genes.
The model assigns no subsystems; reactions are grouped by the KEGG pathway of their KEGG reaction, so a group may be only a fragment of its pathway. Arrows are two-way because the pipeline did not curate directions.

1. Acetyl-CoA:carbon-dioxide ligase (ADP-forming) (MNXR358_i), EC 6.4.1.2
   H(+) + malonyl-CoA(5-) + ADP + phosphate <-> acetyl-CoA(4-) + ATP + bicarbonate  (intracellular)
   Genes: USA300HOU_1528 or USA300HOU_1529 or USA300HOU_1606 or USA300HOU_1607 or USA300HOU_1686 or USA300HOU_1687

Genes: USA300HOU_1528, USA300HOU_1529, USA300HOU_1606, USA300HOU_1607, USA300HOU_1686, USA300HOU_1687